# Butanoate metabolism - Francisella tularensis subsp. tularensis TI0902
KEGG pathway ftt00650
Organism: Francisella tularensis subsp. tularensis TI0902 (Prokaryotes > Bacteria > other Gammaproteobacteria > Francisella)
Derived from the reference map by orthology, which does not show that the pathway is active here.
Class: Metabolism > Carbohydrate metabolism

Reactions
- L-Glutamate => 4-Aminobutanoate. L-Glutamate <=> 4-Aminobutanoate + CO2 (R00261, EC 4.1.1.15). Catalysed by glutamate decarboxylase: gad (FTV_1640).
- Succinate <=> Fumarate. Quinone + Succinate <=> Hydroquinone + Fumarate (R02164, EC 1.3.5.1). Catalysed by succinate dehydrogenase flavoprotein subunit: sdhA (FTV_0070); succinate dehydrogenase iron-sulfur subunit: sdhB (FTV_0071); succinate dehydrogenase cytochrome b subunit: sdhC (FTV_0068); succinate dehydrogenase membrane anchor subunit: sdhD (FTV_0069).
- Pyruvate => (S)-2-Acetolactate. (S)-2-Acetolactate + CO2 <=> 2 Pyruvate (R00226, EC 2.2.1.6). Catalysed by acetolactate synthase I/III small subunit: ilvH (FTV_0602).
- (S)-3-Hydroxybutanoyl-CoA <=> Acetoacetyl-CoA. (S)-3-Hydroxybutanoyl-CoA + NAD+ <=> Acetoacetyl-CoA + NADH + H+ (R01975, EC 1.1.1.35). Catalysed by 3-hydroxyacyl-CoA dehydrogenase: fadB (FTV_1460).
